AGORA2 Escherichia coli 8 2524: Biotin metabolism
Organism: Escherichia coli 8 2524
19 reactions and 13 genes.

- L-alanine + H+ + Pimeloyl-CoA <-> 8-Amino-7-oxononanoate + CO2 + CoA in the cytosol. 8-amino-7-oxononanoate synthase (EC 2.3.1.47), no gene assigned.
- 8-Amino-7-oxononanoate + S-Adenosyl-L-methionine <-> S-Adenosyl-4-methylthio-2-oxobutanoate + 7,8-Diaminononanoate in the cytosol. adenosylmethionine-8-amino-7-oxononanoate transaminase (EC 2.6.1.62), encoded by 1005460.3.898.peg.
- ATP + CO2 + 7,8-Diaminononanoate -> ADP + Dethiobiotin + 3 H+ + phosphate in the cytosol. dethiobiotin synthase (EC 6.3.3.3), encoded by 1005460.3.2049.peg or 1005460.3.902.peg.
- S-Adenosyl-L-methionine + Dethiobiotin + Sulfur -> Biotin + 5-Deoxyadenosine + H+ + L-methionine in the cytosol. Biotin synthase (EC 2.8.1.6), encoded by 1005460.3.899.peg.
- Biotin amide + H2O <-> Biotin + Ammonium in the cytosol. Biotin-amide amidohydrolase, encoded by WP_001301638.1 or BC58_RS03085.
- d-biotin d-sulfoxide + H+ + NADH -> Biotin + H2O + NAD+ in the cytosol. Biotin sulfoxide reductase (EC 1.-.-.-), encoded by WP_000185340.1 or BC58_RS05330.
- d-biotin d-sulfoxide + H+ + NADPH -> Biotin + H2O + NADP+ in the cytosol. Biotin sulfoxide reductase (EC 1.-.-.-), encoded by BC58_RS05330 or WP_000185340.1.
- Holocarboxylase (biotin covalent bound to Lys residue of apoC) + ATP + Bicarbonate -> ADP + Carboxybiotin-carboxyl-carrier protein + H+ + phosphate in the cytosol. biotin-carboxyl-carrier-protein:carbon-dioxide ligase (ADP-forming), encoded by (unknown gene and BC58_RS06875 and BC58_RS03015 and BC58_RS06870) or WP_000815575.1.
- Biocytin + H2O -> Biotin + L-lysine in the cytosol. Biotinidase (Biotin) (EC 3.5.1.12), encoded by BC58_RS03085 or WP_001301638.1.
- S-Adenosyl-L-methionine + Malonyl-CoA -> S-Adenosyl-L-homocysteine + Malonyl-CoA methyl ester in the cytosol. Malonyl-CoA methyltransferase BioC (EC 2.1.1.197), no gene assigned.
- H+ + Malonyl-[acyl-carrier protein] + Malonyl-CoA methyl ester -> 3-ketoglutaryl-ACP methyl ester + CO2 + CoA in the cytosol. Malonyl-CoA condensation catalyzed by FabH, no gene assigned.
- 3-ketoglutaryl-ACP methyl ester + H+ + NADPH -> 3-hydroxyglutaryl-ACP methyl ester + NADP+ in the cytosol. 3-ketoacyl-ACP-reductase (FabG), no gene assigned.
- 3-hydroxyglutaryl-ACP methyl ester -> Enoylglutaryl-ACP methyl ester + H2O in the cytosol. 3-hydroxyacyl-ACP-dehydratase (FabZ), no gene assigned.
- Enoylglutaryl-ACP methyl ester + H+ + NADPH -> Glutaryl-ACP methyl ester + NADP+ in the cytosol. Enoyl-ACP-reductase (FabI), no gene assigned.
- Glutaryl-ACP methyl ester + H+ + Malonyl-[acyl-carrier protein] -> 3-ketopimeloyl-ACP methyl ester + acyl carrier protein + CO2 in the cytosol. Glutaryl-ACP condensation catalyzed by FabB or FabF, no gene assigned.
- 3-ketopimeloyl-ACP methyl ester + H+ + NADPH -> 3-hydroxypimeloyl-ACP methyl ester + NADP+ in the cytosol. 3-ketoacyl-ACP-reductase (FabG), no gene assigned.
- 3-hydroxypimeloyl-ACP methyl ester -> Enoylpimeloyl-ACP methyl ester + H2O in the cytosol. 3-hydroxyacyl-ACP-dehydratase (FabZ), no gene assigned.
- Enoylpimeloyl-ACP methyl ester + H+ + NADPH -> NADP+ + Pimeloyl-ACP methyl ester in the cytosol. Enoyl-ACP-reductase (FabI), no gene assigned.
- H2O + Pimeloyl-ACP methyl ester -> H+ + methanol + Pimeloyl-ACP in the cytosol. Cleavage of ester from pimeloyl-ACP methyl ester (BioH) (EC 3.1.1.85), encoded by 1005460.3.4136_4.peg.